FNEF8-bin_29_2_model_KBase_model (celawson87/reverseEcology): Alanine, aspartate and glutamate metabolism
Organism: an organism or community that the file does not name
16 reactions and 22 genes.
The model file names no subsystems; reactions are grouped by the subsystem or pathway that their identifiers have in BiGG, VMH, KEGG or MetaCyc, so a group may be only a fragment of its pathway.

reaction | equation | compartment | EC | gene rule | PMID
rxn00345_c0: N-Acetyl-L-aspartate amidohydrolase | H2O + N-Acetyl-L-aspartate <-> Acetate + L-Aspartate | cytosol_0 | 3.5.1.15 | FNEF8-bin_29_2.genome.CDS.3867 | -
rxn00262_c0: L-Aspartic acid:oxygen oxidoreductase (deaminating) | H2O + O2 + L-Aspartate -> NH3 + H2O2 + Oxaloacetate | cytosol_0 | 1.4.3.16, 1.4.3.2 | FNEF8-bin_29_2.genome.CDS.4807 | -
rxn00260_c0: L-Aspartate:2-oxoglutarate aminotransferase | 2-Oxoglutarate + L-Aspartate <-> L-Glutamate + Oxaloacetate | cytosol_0 | 2.6.1.1 | FNEF8-bin_29_2.genome.CDS.3334 or FNEF8-bin_29_2.genome.CDS.4672 | -
rxn00555_c0: L glutamine D fructose 6 phosphate isomerase deaminating | L-Glutamine + D-fructose-6-phosphate <-> L-Glutamate + D-Glucosamine phosphate | cytosol_0 | 2.6.1.16 | FNEF8-bin_29_2.genome.CDS.2745 | -
rxn00503_c0: S 1 pyrroline 5 carboxylate NAD oxidoreductase | 2 H2O + NAD + 1-Pyrroline-5-carboxylate <-> NADH + L-Glutamate + H+ | cytosol_0 | 1.5.1.12 | FNEF8-bin_29_2.genome.CDS.3130 | -
rxn01204_c0: 4-Aminobutanoate:2-oxoglutarate aminotransferase | 2-Oxoglutarate + GABA <-> L-Glutamate + 4-Oxobutanoate | cytosol_0 | 2.6.1.19 | FNEF8-bin_29_2.genome.CDS.4451 or FNEF8-bin_29_2.genome.CDS.3083 | -
rxn00187_c0: L-Glutamate:ammonia ligase (ADP-forming) | ATP + NH3 + L-Glutamate -> ADP + Phosphate + L-Glutamine + H+ | cytosol_0 | 6.3.1.2 | FNEF8-bin_29_2.genome.CDS.4285 or FNEF8-bin_29_2.genome.CDS.4287 or FNEF8-bin_29_2.genome.CDS.3255 | -
rxn00085_c0: L-Glutamate:NADP+ oxidoreductase (transaminating) | NADP + 2 L-Glutamate <-> NADPH + 2-Oxoglutarate + L-Glutamine + H+ | cytosol_0 | 1.4.1.13 | (FNEF8-bin_29_2.genome.CDS.4181) and (FNEF8-bin_29_2.genome.CDS.4182) | -
rxn00194_c0: L glutamate 1 carboxy lyase 4 aminobutanoate forming | L-Glutamate + H+ -> CO2 + GABA | cytosol_0 | 4.1.1.15 | ((FNEF8-bin_29_2.genome.CDS.3450)) or ((FNEF8-bin_29_2.genome.CDS.4353)) | -
rxn00508_c0: Succinate-semialdehyde:NAD+ oxidoreductase | H2O + NAD + 4-Oxobutanoate -> NADH + Succinate + 2 H+ | cytosol_0 | 1.2.1.16, 1.2.1.24 | FNEF8-bin_29_2.genome.CDS.4555 | -
rxn01434_c0: L-Citrulline:L-aspartate ligase (AMP-forming) | ATP + L-Aspartate + Citrulline <-> PPi + AMP + 2 H+ + L-Argininosuccinate | cytosol_0 | 6.3.4.5 | FNEF8-bin_29_2.genome.CDS.3633 | -
rxn00802_c0: 2 Nomega L argininosuccinate arginine lyase fumarate forming | L-Argininosuccinate <-> L-Arginine + Fumarate | cytosol_0 | 4.3.2.1 | FNEF8-bin_29_2.genome.CDS.3632 | -
rxn00347_c0: L-Aspartate ammonia-lyase | L-Aspartate <-> NH3 + Fumarate | cytosol_0 | 3.5.1.38, 4.3.1.1 | FNEF8-bin_29_2.genome.CDS.4416 | -
rxn00113_c0: Carbon dioxide ammonia ligase ADP forming carbamate phosphorylating | H2O + 2 ATP + CO2 + NH3 <-> 2 ADP + Phosphate + 3 H+ + Carbamoylphosphate | cytosol_0 | 6.3.4.16, 6.3.4.16- | FNEF8-bin_29_2.genome.CDS.3952 | -
rxn00278_c0: L-Alanine:NAD+ oxidoreductase (deaminating) | H2O + NAD + L-Alanine <-> NADH + NH3 + Pyruvate + H+ | cytosol_0 | 1.4.1.1 | FNEF8-bin_29_2.genome.CDS.4457 | -
rxn00342_c0: L-Asparagine amidohydrolase | H2O + L-Asparagine -> NH3 + L-Aspartate | cytosol_0 | 3.5.1.1, 3.5.1.38 | FNEF8-bin_29_2.genome.CDS.4614 | -

Genes: FNEF8-bin_29_2.genome.CDS.4807, FNEF8-bin_29_2.genome.CDS.3632, FNEF8-bin_29_2.genome.CDS.3867, FNEF8-bin_29_2.genome.CDS.2745, FNEF8-bin_29_2.genome.CDS.3130, FNEF8-bin_29_2.genome.CDS.4451, FNEF8-bin_29_2.genome.CDS.3083, FNEF8-bin_29_2.genome.CDS.4555, FNEF8-bin_29_2.genome.CDS.4285, FNEF8-bin_29_2.genome.CDS.4287, FNEF8-bin_29_2.genome.CDS.3255, FNEF8-bin_29_2.genome.CDS.3952, FNEF8-bin_29_2.genome.CDS.4457, FNEF8-bin_29_2.genome.CDS.3334, FNEF8-bin_29_2.genome.CDS.4672, FNEF8-bin_29_2.genome.CDS.3450, FNEF8-bin_29_2.genome.CDS.4353, FNEF8-bin_29_2.genome.CDS.3633, FNEF8-bin_29_2.genome.CDS.4181, FNEF8-bin_29_2.genome.CDS.4182, FNEF8-bin_29_2.genome.CDS.4614, FNEF8-bin_29_2.genome.CDS.4416